Betalain biosynthesis in Mycobacterium indicus pranii MTCC 9506
Subsystem of Path2Models BMID000000142069, a genome-scale metabolic model of Mycobacterium indicus pranii MTCC 9506. It holds 1 reaction and 1 gene.
The model assigns no subsystems; reactions are grouped by the KEGG pathway of their KEGG reaction, so a group may be only a fragment of its pathway. Arrows are two-way because the pipeline did not curate directions.

1. S-Adenosyl-L-methionine:catechol O-methyltransferase (MNXR1764_i), EC 2.1.1.6
   H(+) + S-adenosyl-L-homocysteine + 3-methoxytyramine ⇌ S-adenosyl-L-methionine + dopamine  (intracellular)
   Genes: MIP_04282